Reactions with no subsystem in Saccharomyces cerevisiae S288C (part 116 of 128)
Subsystem of modelSCE_Inulinase (edkerk/pcSecYeastSpecies), a genome-scale metabolic model of Saccharomyces cerevisiae S288C. It holds 21267 reactions and 874 genes.

- 2158 H2O + 1079 ATP + 1079 GTP + 57 Ala-tRNA(Ala) + 16 Arg-tRNA(Arg) + 33 Asn-tRNA(Asn) + 34 Asp-tRNA(Asp) + 2 Cys-tRNA(Cys) + 15 Gln-tRNA(Gln) + 44 Glu-tRNA(Glu) + 36 Gly-tRNA(Gly) + 9 His-tRNA(His) + 37 Ile-tRNA(Ile) + 51 Leu-tRNA(Leu) + 39 Lys-tRNA(Lys) + 4 Met-tRNA(Met) + 22 Phe-tRNA(Phe) + 24 Pro-tRNA(Pro) + 36 Ser-tRNA(Ser) + 27 Thr-tRNA(Thr) + Trp-tRNA(Trp) + 12 Tyr-tRNA(Tyr) + 40 Val-tRNA(Val) → 2158 H+ + 2158 phosphate + 1079 ADP + 1079 GDP + 57 tRNA(Ala) + 16 tRNA(Arg) + 33 tRNA(Asn) + 34 tRNA(Asp) + 2 tRNA(Cys) + 15 tRNA(Gln) + 44 tRNA(Glu) + 36 tRNA(Gly) + 9 tRNA(His) + 37 tRNA(Ile) + 51 tRNA(Leu) + 39 tRNA(Lys) + 4 tRNA(Met) + 22 tRNA(Phe) + 24 tRNA(Pro) + 36 tRNA(Ser) + 27 tRNA(Thr) + tRNA(Trp) + 12 tRNA(Tyr) + 40 tRNA(Val) + YHR064C_peptide in the cytoplasm. r_YHR064C_peptide_translation, no gene assigned.
- 2346 H2O + 1173 ATP + 1173 GTP + 50 Ala-tRNA(Ala) + 19 Arg-tRNA(Arg) + 49 Asn-tRNA(Asn) + 28 Asp-tRNA(Asp) + 3 Cys-tRNA(Cys) + 32 Gln-tRNA(Gln) + 37 Glu-tRNA(Glu) + 25 Gly-tRNA(Gly) + 11 His-tRNA(His) + 34 Ile-tRNA(Ile) + 70 Leu-tRNA(Leu) + 40 Lys-tRNA(Lys) + 11 Met-tRNA(Met) + 19 Phe-tRNA(Phe) + 34 Pro-tRNA(Pro) + 57 Ser-tRNA(Ser) + 30 Thr-tRNA(Thr) + 3 Trp-tRNA(Trp) + 10 Tyr-tRNA(Tyr) + 24 Val-tRNA(Val) → 2346 H+ + 2346 phosphate + 1173 ADP + 1173 GDP + 50 tRNA(Ala) + 19 tRNA(Arg) + 49 tRNA(Asn) + 28 tRNA(Asp) + 3 tRNA(Cys) + 32 tRNA(Gln) + 37 tRNA(Glu) + 25 tRNA(Gly) + 11 tRNA(His) + 34 tRNA(Ile) + 70 tRNA(Leu) + 40 tRNA(Lys) + 11 tRNA(Met) + 19 tRNA(Phe) + 34 tRNA(Pro) + 57 tRNA(Ser) + 30 tRNA(Thr) + 3 tRNA(Trp) + 10 tRNA(Tyr) + 24 tRNA(Val) + YHR108W_peptide in the cytoplasm. r_YHR108W_peptide_translation, no gene assigned.
- 2446 H2O + 1223 ATP + 1223 GTP + 35 Ala-tRNA(Ala) + 25 Arg-tRNA(Arg) + 26 Asn-tRNA(Asn) + 41 Asp-tRNA(Asp) + 8 Cys-tRNA(Cys) + 21 Gln-tRNA(Gln) + 31 Glu-tRNA(Glu) + 29 Gly-tRNA(Gly) + 13 His-tRNA(His) + 33 Ile-tRNA(Ile) + 77 Leu-tRNA(Leu) + 27 Lys-tRNA(Lys) + 18 Met-tRNA(Met) + 35 Phe-tRNA(Phe) + 37 Pro-tRNA(Pro) + 55 Ser-tRNA(Ser) + 47 Thr-tRNA(Thr) + 8 Trp-tRNA(Trp) + 21 Tyr-tRNA(Tyr) + 24 Val-tRNA(Val) → 2446 H+ + 2446 phosphate + 1223 ADP + 1223 GDP + 35 tRNA(Ala) + 25 tRNA(Arg) + 26 tRNA(Asn) + 41 tRNA(Asp) + 8 tRNA(Cys) + 21 tRNA(Gln) + 31 tRNA(Glu) + 29 tRNA(Gly) + 13 tRNA(His) + 33 tRNA(Ile) + 77 tRNA(Leu) + 27 tRNA(Lys) + 18 tRNA(Met) + 35 tRNA(Phe) + 37 tRNA(Pro) + 55 tRNA(Ser) + 47 tRNA(Thr) + 8 tRNA(Trp) + 21 tRNA(Tyr) + 24 tRNA(Val) + YHR188C_peptide in the cytoplasm. r_YHR188C_peptide_translation, no gene assigned.
- 3190 H2O + 1595 ATP + 1595 GTP + 44 Ala-tRNA(Ala) + 32 Arg-tRNA(Arg) + 39 Asn-tRNA(Asn) + 54 Asp-tRNA(Asp) + 11 Cys-tRNA(Cys) + 20 Gln-tRNA(Gln) + 54 Glu-tRNA(Glu) + 39 Gly-tRNA(Gly) + 20 His-tRNA(His) + 50 Ile-tRNA(Ile) + 90 Leu-tRNA(Leu) + 39 Lys-tRNA(Lys) + 19 Met-tRNA(Met) + 54 Phe-tRNA(Phe) + 47 Pro-tRNA(Pro) + 53 Ser-tRNA(Ser) + 50 Thr-tRNA(Thr) + 12 Trp-tRNA(Trp) + 35 Tyr-tRNA(Tyr) + 35 Val-tRNA(Val) → 3190 H+ + 3190 phosphate + 1595 ADP + 1595 GDP + 44 tRNA(Ala) + 32 tRNA(Arg) + 39 tRNA(Asn) + 54 tRNA(Asp) + 11 tRNA(Cys) + 20 tRNA(Gln) + 54 tRNA(Glu) + 39 tRNA(Gly) + 20 tRNA(His) + 50 tRNA(Ile) + 90 tRNA(Leu) + 39 tRNA(Lys) + 19 tRNA(Met) + 54 tRNA(Phe) + 47 tRNA(Pro) + 53 tRNA(Ser) + 50 tRNA(Thr) + 12 tRNA(Trp) + 35 tRNA(Tyr) + 35 tRNA(Val) + YHR204W_peptide in the cytoplasm. r_YHR204W_peptide_translation, no gene assigned.
- 574 H2O + 287 ATP + 287 GTP + 8 Ala-tRNA(Ala) + 8 Arg-tRNA(Arg) + 6 Asn-tRNA(Asn) + 9 Asp-tRNA(Asp) + 8 Gln-tRNA(Gln) + 5 Glu-tRNA(Glu) + 14 Gly-tRNA(Gly) + His-tRNA(His) + 8 Ile-tRNA(Ile) + 13 Leu-tRNA(Leu) + 7 Lys-tRNA(Lys) + 9 Met-tRNA(Met) + 8 Phe-tRNA(Phe) + Pro-tRNA(Pro) + 18 Ser-tRNA(Ser) + 10 Thr-tRNA(Thr) + 3 Trp-tRNA(Trp) + 2 Tyr-tRNA(Tyr) + 5 Val-tRNA(Val) → 574 H+ + 574 phosphate + 287 ADP + 287 GDP + 8 tRNA(Ala) + 8 tRNA(Arg) + 6 tRNA(Asn) + 9 tRNA(Asp) + 8 tRNA(Gln) + 5 tRNA(Glu) + 14 tRNA(Gly) + tRNA(His) + 8 tRNA(Ile) + 13 tRNA(Leu) + 7 tRNA(Lys) + 9 tRNA(Met) + 8 tRNA(Phe) + tRNA(Pro) + 18 tRNA(Ser) + 10 tRNA(Thr) + 3 tRNA(Trp) + 2 tRNA(Tyr) + 5 tRNA(Val) + YIL004C_peptide in the cytoplasm. r_YIL004C_peptide_translation, no gene assigned.
- 642 H2O + 321 ATP + 321 GTP + 6 Ala-tRNA(Ala) + 10 Arg-tRNA(Arg) + 10 Asn-tRNA(Asn) + 9 Asp-tRNA(Asp) + Cys-tRNA(Cys) + 3 Gln-tRNA(Gln) + 14 Glu-tRNA(Glu) + 6 Gly-tRNA(Gly) + 2 His-tRNA(His) + 10 Ile-tRNA(Ile) + 20 Leu-tRNA(Leu) + 22 Lys-tRNA(Lys) + 5 Met-tRNA(Met) + 3 Phe-tRNA(Phe) + 4 Pro-tRNA(Pro) + 15 Ser-tRNA(Ser) + 5 Thr-tRNA(Thr) + Trp-tRNA(Trp) + 4 Tyr-tRNA(Tyr) + 10 Val-tRNA(Val) → 642 H+ + 642 phosphate + 321 ADP + 321 GDP + 6 tRNA(Ala) + 10 tRNA(Arg) + 10 tRNA(Asn) + 9 tRNA(Asp) + tRNA(Cys) + 3 tRNA(Gln) + 14 tRNA(Glu) + 6 tRNA(Gly) + 2 tRNA(His) + 10 tRNA(Ile) + 20 tRNA(Leu) + 22 tRNA(Lys) + 5 tRNA(Met) + 3 tRNA(Phe) + 4 tRNA(Pro) + 15 tRNA(Ser) + 5 tRNA(Thr) + tRNA(Trp) + 4 tRNA(Tyr) + 10 tRNA(Val) + YIL016W_peptide in the cytoplasm. r_YIL016W_peptide_translation, no gene assigned.
- 5282 H2O + 2641 ATP + 2641 GTP + 75 Ala-tRNA(Ala) + 61 Arg-tRNA(Arg) + 75 Asn-tRNA(Asn) + 74 Asp-tRNA(Asp) + 18 Cys-tRNA(Cys) + 41 Gln-tRNA(Gln) + 71 Glu-tRNA(Glu) + 60 Gly-tRNA(Gly) + 29 His-tRNA(His) + 109 Ile-tRNA(Ile) + 140 Leu-tRNA(Leu) + 64 Lys-tRNA(Lys) + 39 Met-tRNA(Met) + 88 Phe-tRNA(Phe) + 64 Pro-tRNA(Pro) + 91 Ser-tRNA(Ser) + 59 Thr-tRNA(Thr) + 18 Trp-tRNA(Trp) + 59 Tyr-tRNA(Tyr) + 85 Val-tRNA(Val) → 5282 H+ + 5282 phosphate + 2641 ADP + 2641 GDP + 75 tRNA(Ala) + 61 tRNA(Arg) + 75 tRNA(Asn) + 74 tRNA(Asp) + 18 tRNA(Cys) + 41 tRNA(Gln) + 71 tRNA(Glu) + 60 tRNA(Gly) + 29 tRNA(His) + 109 tRNA(Ile) + 140 tRNA(Leu) + 64 tRNA(Lys) + 39 tRNA(Met) + 88 tRNA(Phe) + 64 tRNA(Pro) + 91 tRNA(Ser) + 59 tRNA(Thr) + 18 tRNA(Trp) + 59 tRNA(Tyr) + 85 tRNA(Val) + YIL030C_peptide in the cytoplasm. r_YIL030C_peptide_translation, no gene assigned.
- 1898 H2O + 949 ATP + 949 GTP + 18 Ala-tRNA(Ala) + 15 Arg-tRNA(Arg) + 34 Asn-tRNA(Asn) + 29 Asp-tRNA(Asp) + 6 Cys-tRNA(Cys) + 18 Gln-tRNA(Gln) + 30 Glu-tRNA(Glu) + 29 Gly-tRNA(Gly) + 18 His-tRNA(His) + 28 Ile-tRNA(Ile) + 36 Leu-tRNA(Leu) + 26 Lys-tRNA(Lys) + 10 Met-tRNA(Met) + 29 Phe-tRNA(Phe) + 19 Pro-tRNA(Pro) + 31 Ser-tRNA(Ser) + 32 Thr-tRNA(Thr) + 16 Trp-tRNA(Trp) + 22 Tyr-tRNA(Tyr) + 28 Val-tRNA(Val) → 1898 H+ + 1898 phosphate + 949 ADP + 949 GDP + 18 tRNA(Ala) + 15 tRNA(Arg) + 34 tRNA(Asn) + 29 tRNA(Asp) + 6 tRNA(Cys) + 18 tRNA(Gln) + 30 tRNA(Glu) + 29 tRNA(Gly) + 18 tRNA(His) + 28 tRNA(Ile) + 36 tRNA(Leu) + 26 tRNA(Lys) + 10 tRNA(Met) + 29 tRNA(Phe) + 19 tRNA(Pro) + 31 tRNA(Ser) + 32 tRNA(Thr) + 16 tRNA(Trp) + 22 tRNA(Tyr) + 28 tRNA(Val) + YIL039W_peptide in the cytoplasm. r_YIL039W_peptide_translation, no gene assigned.
- 3226 H2O + 1613 ATP + 1613 GTP + 35 Ala-tRNA(Ala) + 32 Arg-tRNA(Arg) + 39 Asn-tRNA(Asn) + 56 Asp-tRNA(Asp) + 9 Cys-tRNA(Cys) + 36 Gln-tRNA(Gln) + 76 Glu-tRNA(Glu) + 30 Gly-tRNA(Gly) + 12 His-tRNA(His) + 68 Ile-tRNA(Ile) + 83 Leu-tRNA(Leu) + 68 Lys-tRNA(Lys) + 22 Met-tRNA(Met) + 42 Phe-tRNA(Phe) + 18 Pro-tRNA(Pro) + 52 Ser-tRNA(Ser) + 42 Thr-tRNA(Thr) + 7 Trp-tRNA(Trp) + 30 Tyr-tRNA(Tyr) + 49 Val-tRNA(Val) → 3226 H+ + 3226 phosphate + 1613 ADP + 1613 GDP + 35 tRNA(Ala) + 32 tRNA(Arg) + 39 tRNA(Asn) + 56 tRNA(Asp) + 9 tRNA(Cys) + 36 tRNA(Gln) + 76 tRNA(Glu) + 30 tRNA(Gly) + 12 tRNA(His) + 68 tRNA(Ile) + 83 tRNA(Leu) + 68 tRNA(Lys) + 22 tRNA(Met) + 42 tRNA(Phe) + 18 tRNA(Pro) + 52 tRNA(Ser) + 42 tRNA(Thr) + 7 tRNA(Trp) + 30 tRNA(Tyr) + 49 tRNA(Val) + YIL068C_peptide in the cytoplasm. r_YIL068C_peptide_translation, no gene assigned.
- 1190 H2O + 595 ATP + 595 GTP + 20 Ala-tRNA(Ala) + 2 Arg-tRNA(Arg) + 23 Asn-tRNA(Asn) + 20 Asp-tRNA(Asp) + 2 Cys-tRNA(Cys) + 19 Gln-tRNA(Gln) + 26 Glu-tRNA(Glu) + 10 Gly-tRNA(Gly) + 5 His-tRNA(His) + 15 Ile-tRNA(Ile) + 45 Leu-tRNA(Leu) + 20 Lys-tRNA(Lys) + 4 Met-tRNA(Met) + 12 Phe-tRNA(Phe) + 4 Pro-tRNA(Pro) + 14 Ser-tRNA(Ser) + 25 Thr-tRNA(Thr) + Trp-tRNA(Trp) + 17 Tyr-tRNA(Tyr) + 13 Val-tRNA(Val) → 1190 H+ + 1190 phosphate + 595 ADP + 595 GDP + 20 tRNA(Ala) + 2 tRNA(Arg) + 23 tRNA(Asn) + 20 tRNA(Asp) + 2 tRNA(Cys) + 19 tRNA(Gln) + 26 tRNA(Glu) + 10 tRNA(Gly) + 5 tRNA(His) + 15 tRNA(Ile) + 45 tRNA(Leu) + 20 tRNA(Lys) + 4 tRNA(Met) + 12 tRNA(Phe) + 4 tRNA(Pro) + 14 tRNA(Ser) + 25 tRNA(Thr) + tRNA(Trp) + 17 tRNA(Tyr) + 13 tRNA(Val) + YIL076W_peptide in the cytoplasm. r_YIL076W_peptide_translation, no gene assigned.
- 3710 H2O + 1855 ATP + 1855 GTP + 66 Ala-tRNA(Ala) + 46 Arg-tRNA(Arg) + 56 Asn-tRNA(Asn) + 52 Asp-tRNA(Asp) + 14 Cys-tRNA(Cys) + 58 Gln-tRNA(Gln) + 41 Glu-tRNA(Glu) + 41 Gly-tRNA(Gly) + 18 His-tRNA(His) + 57 Ile-tRNA(Ile) + 93 Leu-tRNA(Leu) + 34 Lys-tRNA(Lys) + 38 Met-tRNA(Met) + 35 Phe-tRNA(Phe) + 69 Pro-tRNA(Pro) + 74 Ser-tRNA(Ser) + 44 Thr-tRNA(Thr) + 3 Trp-tRNA(Trp) + 34 Tyr-tRNA(Tyr) + 54 Val-tRNA(Val) → 3710 H+ + 3710 phosphate + 1855 ADP + 1855 GDP + 66 tRNA(Ala) + 46 tRNA(Arg) + 56 tRNA(Asn) + 52 tRNA(Asp) + 14 tRNA(Cys) + 58 tRNA(Gln) + 41 tRNA(Glu) + 41 tRNA(Gly) + 18 tRNA(His) + 57 tRNA(Ile) + 93 tRNA(Leu) + 34 tRNA(Lys) + 38 tRNA(Met) + 35 tRNA(Phe) + 69 tRNA(Pro) + 74 tRNA(Ser) + 44 tRNA(Thr) + 3 tRNA(Trp) + 34 tRNA(Tyr) + 54 tRNA(Val) + YIL109C_peptide in the cytoplasm. r_YIL109C_peptide_translation, no gene assigned.
- 674 H2O + 337 ATP + 337 GTP + 12 Ala-tRNA(Ala) + 5 Arg-tRNA(Arg) + 14 Asn-tRNA(Asn) + 5 Asp-tRNA(Asp) + Cys-tRNA(Cys) + 8 Gln-tRNA(Gln) + 7 Glu-tRNA(Glu) + 14 Gly-tRNA(Gly) + 3 His-tRNA(His) + 11 Ile-tRNA(Ile) + 21 Leu-tRNA(Leu) + 11 Lys-tRNA(Lys) + 5 Met-tRNA(Met) + 10 Phe-tRNA(Phe) + 4 Pro-tRNA(Pro) + 9 Ser-tRNA(Ser) + 5 Thr-tRNA(Thr) + 3 Trp-tRNA(Trp) + 7 Tyr-tRNA(Tyr) + 13 Val-tRNA(Val) → 674 H+ + 674 phosphate + 337 ADP + 337 GDP + 12 tRNA(Ala) + 5 tRNA(Arg) + 14 tRNA(Asn) + 5 tRNA(Asp) + tRNA(Cys) + 8 tRNA(Gln) + 7 tRNA(Glu) + 14 tRNA(Gly) + 3 tRNA(His) + 11 tRNA(Ile) + 21 tRNA(Leu) + 11 tRNA(Lys) + 5 tRNA(Met) + 10 tRNA(Phe) + 4 tRNA(Pro) + 9 tRNA(Ser) + 5 tRNA(Thr) + 3 tRNA(Trp) + 7 tRNA(Tyr) + 13 tRNA(Val) + YIR022W_peptide in the cytoplasm. r_YIR022W_peptide_translation, no gene assigned.
- 1910 H2O + 955 ATP + 955 GTP + 27 Ala-tRNA(Ala) + 13 Arg-tRNA(Arg) + 31 Asn-tRNA(Asn) + 20 Asp-tRNA(Asp) + 2 Cys-tRNA(Cys) + 15 Gln-tRNA(Gln) + 33 Glu-tRNA(Glu) + 23 Gly-tRNA(Gly) + 11 His-tRNA(His) + 31 Ile-tRNA(Ile) + 39 Leu-tRNA(Leu) + 21 Lys-tRNA(Lys) + 8 Met-tRNA(Met) + 38 Phe-tRNA(Phe) + 25 Pro-tRNA(Pro) + 47 Ser-tRNA(Ser) + 32 Thr-tRNA(Thr) + 9 Trp-tRNA(Trp) + 21 Tyr-tRNA(Tyr) + 31 Val-tRNA(Val) → 1910 H+ + 1910 phosphate + 955 ADP + 955 GDP + 27 tRNA(Ala) + 13 tRNA(Arg) + 31 tRNA(Asn) + 20 tRNA(Asp) + 2 tRNA(Cys) + 15 tRNA(Gln) + 33 tRNA(Glu) + 23 tRNA(Gly) + 11 tRNA(His) + 31 tRNA(Ile) + 39 tRNA(Leu) + 21 tRNA(Lys) + 8 tRNA(Met) + 38 tRNA(Phe) + 25 tRNA(Pro) + 47 tRNA(Ser) + 32 tRNA(Thr) + 9 tRNA(Trp) + 21 tRNA(Tyr) + 31 tRNA(Val) + YJL002C_peptide in the cytoplasm. r_YJL002C_peptide_translation, no gene assigned.
- 782 H2O + 391 ATP + 391 GTP + 11 Ala-tRNA(Ala) + 5 Arg-tRNA(Arg) + 14 Asn-tRNA(Asn) + 11 Asp-tRNA(Asp) + 2 Cys-tRNA(Cys) + 14 Gln-tRNA(Gln) + 16 Glu-tRNA(Glu) + 8 Gly-tRNA(Gly) + His-tRNA(His) + 14 Ile-tRNA(Ile) + 23 Leu-tRNA(Leu) + 8 Lys-tRNA(Lys) + 3 Met-tRNA(Met) + 12 Phe-tRNA(Phe) + 5 Pro-tRNA(Pro) + 14 Ser-tRNA(Ser) + 12 Thr-tRNA(Thr) + 2 Trp-tRNA(Trp) + 5 Tyr-tRNA(Tyr) + 15 Val-tRNA(Val) → 782 H+ + 782 phosphate + 391 ADP + 391 GDP + 11 tRNA(Ala) + 5 tRNA(Arg) + 14 tRNA(Asn) + 11 tRNA(Asp) + 2 tRNA(Cys) + 14 tRNA(Gln) + 16 tRNA(Glu) + 8 tRNA(Gly) + tRNA(His) + 14 tRNA(Ile) + 23 tRNA(Leu) + 8 tRNA(Lys) + 3 tRNA(Met) + 12 tRNA(Phe) + 5 tRNA(Pro) + 14 tRNA(Ser) + 12 tRNA(Thr) + 2 tRNA(Trp) + 5 tRNA(Tyr) + 15 tRNA(Val) + YJL024C_peptide in the cytoplasm. r_YJL024C_peptide_translation, no gene assigned.
- 2734 H2O + 1367 ATP + 1367 GTP + 57 Ala-tRNA(Ala) + 20 Arg-tRNA(Arg) + 34 Asn-tRNA(Asn) + 59 Asp-tRNA(Asp) + Cys-tRNA(Cys) + 21 Gln-tRNA(Gln) + 55 Glu-tRNA(Glu) + 53 Gly-tRNA(Gly) + 8 His-tRNA(His) + 43 Ile-tRNA(Ile) + 62 Leu-tRNA(Leu) + 60 Lys-tRNA(Lys) + 10 Met-tRNA(Met) + 25 Phe-tRNA(Phe) + 20 Pro-tRNA(Pro) + 39 Ser-tRNA(Ser) + 40 Thr-tRNA(Thr) + Trp-tRNA(Trp) + 18 Tyr-tRNA(Tyr) + 57 Val-tRNA(Val) → 2734 H+ + 2734 phosphate + 1367 ADP + 1367 GDP + 57 tRNA(Ala) + 20 tRNA(Arg) + 34 tRNA(Asn) + 59 tRNA(Asp) + tRNA(Cys) + 21 tRNA(Gln) + 55 tRNA(Glu) + 53 tRNA(Gly) + 8 tRNA(His) + 43 tRNA(Ile) + 62 tRNA(Leu) + 60 tRNA(Lys) + 10 tRNA(Met) + 25 tRNA(Phe) + 20 tRNA(Pro) + 39 tRNA(Ser) + 40 tRNA(Thr) + tRNA(Trp) + 18 tRNA(Tyr) + 57 tRNA(Val) + YJL034W_peptide in the cytoplasm. r_YJL034W_peptide_translation, no gene assigned.
- 2498 H2O + 1249 ATP + 1249 GTP + 31 Ala-tRNA(Ala) + 25 Arg-tRNA(Arg) + 43 Asn-tRNA(Asn) + 32 Asp-tRNA(Asp) + 5 Cys-tRNA(Cys) + 32 Gln-tRNA(Gln) + 48 Glu-tRNA(Glu) + 22 Gly-tRNA(Gly) + 9 His-tRNA(His) + 46 Ile-tRNA(Ile) + 71 Leu-tRNA(Leu) + 55 Lys-tRNA(Lys) + 15 Met-tRNA(Met) + 26 Phe-tRNA(Phe) + 19 Pro-tRNA(Pro) + 59 Ser-tRNA(Ser) + 29 Thr-tRNA(Thr) + 4 Trp-tRNA(Trp) + 22 Tyr-tRNA(Tyr) + 31 Val-tRNA(Val) → 2498 H+ + 2498 phosphate + 1249 ADP + 1249 GDP + 31 tRNA(Ala) + 25 tRNA(Arg) + 43 tRNA(Asn) + 32 tRNA(Asp) + 5 tRNA(Cys) + 32 tRNA(Gln) + 48 tRNA(Glu) + 22 tRNA(Gly) + 9 tRNA(His) + 46 tRNA(Ile) + 71 tRNA(Leu) + 55 tRNA(Lys) + 15 tRNA(Met) + 26 tRNA(Phe) + 19 tRNA(Pro) + 59 tRNA(Ser) + 29 tRNA(Thr) + 4 tRNA(Trp) + 22 tRNA(Tyr) + 31 tRNA(Val) + YJL085W_peptide in the cytoplasm. r_YJL085W_peptide_translation, no gene assigned.
- 1694 H2O + 847 ATP + 847 GTP + 30 Ala-tRNA(Ala) + 16 Arg-tRNA(Arg) + 23 Asn-tRNA(Asn) + 24 Asp-tRNA(Asp) + 3 Cys-tRNA(Cys) + 16 Gln-tRNA(Gln) + 20 Glu-tRNA(Glu) + 23 Gly-tRNA(Gly) + 14 His-tRNA(His) + 34 Ile-tRNA(Ile) + 42 Leu-tRNA(Leu) + 31 Lys-tRNA(Lys) + 7 Met-tRNA(Met) + 19 Phe-tRNA(Phe) + 18 Pro-tRNA(Pro) + 32 Ser-tRNA(Ser) + 17 Thr-tRNA(Thr) + 4 Trp-tRNA(Trp) + 24 Tyr-tRNA(Tyr) + 26 Val-tRNA(Val) → 1694 H+ + 1694 phosphate + 847 ADP + 847 GDP + 30 tRNA(Ala) + 16 tRNA(Arg) + 23 tRNA(Asn) + 24 tRNA(Asp) + 3 tRNA(Cys) + 16 tRNA(Gln) + 20 tRNA(Glu) + 23 tRNA(Gly) + 14 tRNA(His) + 34 tRNA(Ile) + 42 tRNA(Leu) + 31 tRNA(Lys) + 7 tRNA(Met) + 19 tRNA(Phe) + 18 tRNA(Pro) + 32 tRNA(Ser) + 17 tRNA(Thr) + 4 tRNA(Trp) + 24 tRNA(Tyr) + 26 tRNA(Val) + YJL183W_peptide in the cytoplasm. r_YJL183W_peptide_translation, no gene assigned.
- 2350 H2O + 1175 ATP + 1175 GTP + 26 Ala-tRNA(Ala) + 21 Arg-tRNA(Arg) + 34 Asn-tRNA(Asn) + 45 Asp-tRNA(Asp) + 7 Cys-tRNA(Cys) + 19 Gln-tRNA(Gln) + 26 Glu-tRNA(Glu) + 33 Gly-tRNA(Gly) + 17 His-tRNA(His) + 32 Ile-tRNA(Ile) + 56 Leu-tRNA(Leu) + 45 Lys-tRNA(Lys) + 13 Met-tRNA(Met) + 40 Phe-tRNA(Phe) + 26 Pro-tRNA(Pro) + 45 Ser-tRNA(Ser) + 32 Thr-tRNA(Thr) + 7 Trp-tRNA(Trp) + 29 Tyr-tRNA(Tyr) + 34 Val-tRNA(Val) → 2350 H+ + 2350 phosphate + 1175 ADP + 1175 GDP + 26 tRNA(Ala) + 21 tRNA(Arg) + 34 tRNA(Asn) + 45 tRNA(Asp) + 7 tRNA(Cys) + 19 tRNA(Gln) + 26 tRNA(Glu) + 33 tRNA(Gly) + 17 tRNA(His) + 32 tRNA(Ile) + 56 tRNA(Leu) + 45 tRNA(Lys) + 13 tRNA(Met) + 40 tRNA(Phe) + 26 tRNA(Pro) + 45 tRNA(Ser) + 32 tRNA(Thr) + 7 tRNA(Trp) + 29 tRNA(Tyr) + 34 tRNA(Val) + YJL186W_peptide in the cytoplasm. r_YJL186W_peptide_translation, no gene assigned.
- 382 H2O + 191 ATP + 191 GTP + 6 Ala-tRNA(Ala) + 3 Arg-tRNA(Arg) + 2 Asn-tRNA(Asn) + 4 Asp-tRNA(Asp) + 3 Cys-tRNA(Cys) + 10 Gln-tRNA(Gln) + 3 Glu-tRNA(Glu) + 3 Gly-tRNA(Gly) + 9 Ile-tRNA(Ile) + 12 Leu-tRNA(Leu) + 7 Lys-tRNA(Lys) + 3 Met-tRNA(Met) + 4 Phe-tRNA(Phe) + 5 Pro-tRNA(Pro) + 5 Ser-tRNA(Ser) + 3 Thr-tRNA(Thr) + 2 Trp-tRNA(Trp) + 4 Tyr-tRNA(Tyr) + 7 Val-tRNA(Val) → 382 H+ + 382 phosphate + 191 ADP + 191 GDP + 6 tRNA(Ala) + 3 tRNA(Arg) + 2 tRNA(Asn) + 4 tRNA(Asp) + 3 tRNA(Cys) + 10 tRNA(Gln) + 3 tRNA(Glu) + 3 tRNA(Gly) + 9 tRNA(Ile) + 12 tRNA(Leu) + 7 tRNA(Lys) + 3 tRNA(Met) + 4 tRNA(Phe) + 5 tRNA(Pro) + 5 tRNA(Ser) + 3 tRNA(Thr) + 2 tRNA(Trp) + 4 tRNA(Tyr) + 7 tRNA(Val) + YJR010C_A_peptide in the cytoplasm. r_YJR010C_A_peptide_translation, no gene assigned.
- 5638 H2O + 2819 ATP + 2819 GTP + 69 Ala-tRNA(Ala) + 49 Arg-tRNA(Arg) + 82 Asn-tRNA(Asn) + 101 Asp-tRNA(Asp) + 16 Cys-tRNA(Cys) + 58 Gln-tRNA(Gln) + 99 Glu-tRNA(Glu) + 45 Gly-tRNA(Gly) + 19 His-tRNA(His) + 127 Ile-tRNA(Ile) + 175 Leu-tRNA(Leu) + 92 Lys-tRNA(Lys) + 26 Met-tRNA(Met) + 73 Phe-tRNA(Phe) + 45 Pro-tRNA(Pro) + 134 Ser-tRNA(Ser) + 76 Thr-tRNA(Thr) + 8 Trp-tRNA(Trp) + 35 Tyr-tRNA(Tyr) + 80 Val-tRNA(Val) → 5638 H+ + 5638 phosphate + 2819 ADP + 2819 GDP + 69 tRNA(Ala) + 49 tRNA(Arg) + 82 tRNA(Asn) + 101 tRNA(Asp) + 16 tRNA(Cys) + 58 tRNA(Gln) + 99 tRNA(Glu) + 45 tRNA(Gly) + 19 tRNA(His) + 127 tRNA(Ile) + 175 tRNA(Leu) + 92 tRNA(Lys) + 26 tRNA(Met) + 73 tRNA(Phe) + 45 tRNA(Pro) + 134 tRNA(Ser) + 76 tRNA(Thr) + 8 tRNA(Trp) + 35 tRNA(Tyr) + 80 tRNA(Val) + YJR031C_peptide in the cytoplasm. r_YJR031C_peptide_translation, no gene assigned.
- 1590 H2O + 795 ATP + 795 GTP + 20 Ala-tRNA(Ala) + 20 Arg-tRNA(Arg) + 22 Asn-tRNA(Asn) + 24 Asp-tRNA(Asp) + Cys-tRNA(Cys) + 25 Gln-tRNA(Gln) + 22 Glu-tRNA(Glu) + 13 Gly-tRNA(Gly) + 13 His-tRNA(His) + 37 Ile-tRNA(Ile) + 35 Leu-tRNA(Leu) + 27 Lys-tRNA(Lys) + 7 Met-tRNA(Met) + 25 Phe-tRNA(Phe) + 21 Pro-tRNA(Pro) + 25 Ser-tRNA(Ser) + 20 Thr-tRNA(Thr) + 10 Trp-tRNA(Trp) + 10 Tyr-tRNA(Tyr) + 20 Val-tRNA(Val) → 1590 H+ + 1590 phosphate + 795 ADP + 795 GDP + 20 tRNA(Ala) + 20 tRNA(Arg) + 22 tRNA(Asn) + 24 tRNA(Asp) + tRNA(Cys) + 25 tRNA(Gln) + 22 tRNA(Glu) + 13 tRNA(Gly) + 13 tRNA(His) + 37 tRNA(Ile) + 35 tRNA(Leu) + 27 tRNA(Lys) + 7 tRNA(Met) + 25 tRNA(Phe) + 21 tRNA(Pro) + 25 tRNA(Ser) + 20 tRNA(Thr) + 10 tRNA(Trp) + 10 tRNA(Tyr) + 20 tRNA(Val) + YJR075W_peptide in the cytoplasm. r_YJR075W_peptide_translation, no gene assigned.
- 3530 H2O + 1765 ATP + 1765 GTP + 46 Ala-tRNA(Ala) + 39 Arg-tRNA(Arg) + 58 Asn-tRNA(Asn) + 52 Asp-tRNA(Asp) + 3 Cys-tRNA(Cys) + 35 Gln-tRNA(Gln) + 84 Glu-tRNA(Glu) + 41 Gly-tRNA(Gly) + 14 His-tRNA(His) + 63 Ile-tRNA(Ile) + 92 Leu-tRNA(Leu) + 68 Lys-tRNA(Lys) + 16 Met-tRNA(Met) + 41 Phe-tRNA(Phe) + 29 Pro-tRNA(Pro) + 77 Ser-tRNA(Ser) + 51 Thr-tRNA(Thr) + 2 Trp-tRNA(Trp) + 21 Tyr-tRNA(Tyr) + 50 Val-tRNA(Val) → 3530 H+ + 3530 phosphate + 1765 ADP + 1765 GDP + 46 tRNA(Ala) + 39 tRNA(Arg) + 58 tRNA(Asn) + 52 tRNA(Asp) + 3 tRNA(Cys) + 35 tRNA(Gln) + 84 tRNA(Glu) + 41 tRNA(Gly) + 14 tRNA(His) + 63 tRNA(Ile) + 92 tRNA(Leu) + 68 tRNA(Lys) + 16 tRNA(Met) + 41 tRNA(Phe) + 29 tRNA(Pro) + 77 tRNA(Ser) + 51 tRNA(Thr) + 2 tRNA(Trp) + 21 tRNA(Tyr) + 50 tRNA(Val) + YKL073W_peptide in the cytoplasm. r_YKL073W_peptide_translation, no gene assigned.
- 674 H2O + 337 ATP + 337 GTP + 10 Ala-tRNA(Ala) + 5 Arg-tRNA(Arg) + 16 Asn-tRNA(Asn) + 6 Asp-tRNA(Asp) + 6 Gln-tRNA(Gln) + 5 Glu-tRNA(Glu) + 7 Gly-tRNA(Gly) + 2 His-tRNA(His) + 11 Ile-tRNA(Ile) + 9 Leu-tRNA(Leu) + 32 Lys-tRNA(Lys) + 2 Met-tRNA(Met) + 4 Phe-tRNA(Phe) + 8 Pro-tRNA(Pro) + 19 Ser-tRNA(Ser) + 13 Thr-tRNA(Thr) + 3 Tyr-tRNA(Tyr) + 10 Val-tRNA(Val) → 674 H+ + 674 phosphate + 337 ADP + 337 GDP + 10 tRNA(Ala) + 5 tRNA(Arg) + 16 tRNA(Asn) + 6 tRNA(Asp) + 6 tRNA(Gln) + 5 tRNA(Glu) + 7 tRNA(Gly) + 2 tRNA(His) + 11 tRNA(Ile) + 9 tRNA(Leu) + 32 tRNA(Lys) + 2 tRNA(Met) + 4 tRNA(Phe) + 8 tRNA(Pro) + 19 tRNA(Ser) + 13 tRNA(Thr) + 3 tRNA(Tyr) + 10 tRNA(Val) + YKL122C_peptide in the cytoplasm. r_YKL122C_peptide_translation, no gene assigned.
- 2910 H2O + 1455 ATP + 1455 GTP + 41 Ala-tRNA(Ala) + 26 Arg-tRNA(Arg) + 43 Asn-tRNA(Asn) + 52 Asp-tRNA(Asp) + 14 Cys-tRNA(Cys) + 31 Gln-tRNA(Gln) + 47 Glu-tRNA(Glu) + 24 Gly-tRNA(Gly) + 11 His-tRNA(His) + 54 Ile-tRNA(Ile) + 99 Leu-tRNA(Leu) + 50 Lys-tRNA(Lys) + 25 Met-tRNA(Met) + 20 Phe-tRNA(Phe) + 27 Pro-tRNA(Pro) + 51 Ser-tRNA(Ser) + 39 Thr-tRNA(Thr) + 4 Trp-tRNA(Trp) + 19 Tyr-tRNA(Tyr) + 50 Val-tRNA(Val) → 2910 H+ + 2910 phosphate + 1455 ADP + 1455 GDP + 41 tRNA(Ala) + 26 tRNA(Arg) + 43 tRNA(Asn) + 52 tRNA(Asp) + 14 tRNA(Cys) + 31 tRNA(Gln) + 47 tRNA(Glu) + 24 tRNA(Gly) + 11 tRNA(His) + 54 tRNA(Ile) + 99 tRNA(Leu) + 50 tRNA(Lys) + 25 tRNA(Met) + 20 tRNA(Phe) + 27 tRNA(Pro) + 51 tRNA(Ser) + 39 tRNA(Thr) + 4 tRNA(Trp) + 19 tRNA(Tyr) + 50 tRNA(Val) + YKL135C_peptide in the cytoplasm. r_YKL135C_peptide_translation, no gene assigned.
- 982 H2O + 491 ATP + 491 GTP + 16 Ala-tRNA(Ala) + 9 Arg-tRNA(Arg) + 9 Asn-tRNA(Asn) + 14 Asp-tRNA(Asp) + 3 Cys-tRNA(Cys) + 8 Gln-tRNA(Gln) + 17 Glu-tRNA(Glu) + 11 Gly-tRNA(Gly) + His-tRNA(His) + 22 Ile-tRNA(Ile) + 26 Leu-tRNA(Leu) + 23 Lys-tRNA(Lys) + 3 Met-tRNA(Met) + 8 Phe-tRNA(Phe) + 8 Pro-tRNA(Pro) + 24 Ser-tRNA(Ser) + 19 Thr-tRNA(Thr) + 2 Trp-tRNA(Trp) + 5 Tyr-tRNA(Tyr) + 17 Val-tRNA(Val) → 982 H+ + 982 phosphate + 491 ADP + 491 GDP + 16 tRNA(Ala) + 9 tRNA(Arg) + 9 tRNA(Asn) + 14 tRNA(Asp) + 3 tRNA(Cys) + 8 tRNA(Gln) + 17 tRNA(Glu) + 11 tRNA(Gly) + tRNA(His) + 22 tRNA(Ile) + 26 tRNA(Leu) + 23 tRNA(Lys) + 3 tRNA(Met) + 8 tRNA(Phe) + 8 tRNA(Pro) + 24 tRNA(Ser) + 19 tRNA(Thr) + 2 tRNA(Trp) + 5 tRNA(Tyr) + 17 tRNA(Val) + YKL154W_peptide in the cytoplasm. r_YKL154W_peptide_translation, no gene assigned.
- 4102 H2O + 2051 ATP + 2051 GTP + 58 Ala-tRNA(Ala) + 33 Arg-tRNA(Arg) + 61 Asn-tRNA(Asn) + 81 Asp-tRNA(Asp) + 10 Cys-tRNA(Cys) + 34 Gln-tRNA(Gln) + 71 Glu-tRNA(Glu) + 66 Gly-tRNA(Gly) + 16 His-tRNA(His) + 58 Ile-tRNA(Ile) + 97 Leu-tRNA(Leu) + 79 Lys-tRNA(Lys) + 15 Met-tRNA(Met) + 65 Phe-tRNA(Phe) + 49 Pro-tRNA(Pro) + 73 Ser-tRNA(Ser) + 53 Thr-tRNA(Thr) + 6 Trp-tRNA(Trp) + 25 Tyr-tRNA(Tyr) + 75 Val-tRNA(Val) → 4102 H+ + 4102 phosphate + 2051 ADP + 2051 GDP + 58 tRNA(Ala) + 33 tRNA(Arg) + 61 tRNA(Asn) + 81 tRNA(Asp) + 10 tRNA(Cys) + 34 tRNA(Gln) + 71 tRNA(Glu) + 66 tRNA(Gly) + 16 tRNA(His) + 58 tRNA(Ile) + 97 tRNA(Leu) + 79 tRNA(Lys) + 15 tRNA(Met) + 65 tRNA(Phe) + 49 tRNA(Pro) + 73 tRNA(Ser) + 53 tRNA(Thr) + 6 tRNA(Trp) + 25 tRNA(Tyr) + 75 tRNA(Val) + YKL210W_peptide in the cytoplasm. r_YKL210W_peptide_translation, no gene assigned.
- 2822 H2O + 1411 ATP + 1411 GTP + 36 Ala-tRNA(Ala) + 31 Arg-tRNA(Arg) + 31 Asn-tRNA(Asn) + 41 Asp-tRNA(Asp) + 2 Cys-tRNA(Cys) + 31 Gln-tRNA(Gln) + 53 Glu-tRNA(Glu) + 39 Gly-tRNA(Gly) + 13 His-tRNA(His) + 60 Ile-tRNA(Ile) + 70 Leu-tRNA(Leu) + 64 Lys-tRNA(Lys) + 15 Met-tRNA(Met) + 22 Phe-tRNA(Phe) + 38 Pro-tRNA(Pro) + 55 Ser-tRNA(Ser) + 40 Thr-tRNA(Thr) + Trp-tRNA(Trp) + 17 Tyr-tRNA(Tyr) + 46 Val-tRNA(Val) → 2822 H+ + 2822 phosphate + 1411 ADP + 1411 GDP + 36 tRNA(Ala) + 31 tRNA(Arg) + 31 tRNA(Asn) + 41 tRNA(Asp) + 2 tRNA(Cys) + 31 tRNA(Gln) + 53 tRNA(Glu) + 39 tRNA(Gly) + 13 tRNA(His) + 60 tRNA(Ile) + 70 tRNA(Leu) + 64 tRNA(Lys) + 15 tRNA(Met) + 22 tRNA(Phe) + 38 tRNA(Pro) + 55 tRNA(Ser) + 40 tRNA(Thr) + tRNA(Trp) + 17 tRNA(Tyr) + 46 tRNA(Val) + YKR001C_peptide in the cytoplasm. r_YKR001C_peptide_translation, no gene assigned.
- 778 H2O + 389 ATP + 389 GTP + 7 Ala-tRNA(Ala) + 7 Arg-tRNA(Arg) + 13 Asn-tRNA(Asn) + 14 Asp-tRNA(Asp) + 6 Cys-tRNA(Cys) + 5 Gln-tRNA(Gln) + 14 Glu-tRNA(Glu) + 8 Gly-tRNA(Gly) + 2 His-tRNA(His) + 15 Ile-tRNA(Ile) + 23 Leu-tRNA(Leu) + 14 Lys-tRNA(Lys) + 7 Met-tRNA(Met) + 8 Phe-tRNA(Phe) + 5 Pro-tRNA(Pro) + 14 Ser-tRNA(Ser) + 12 Thr-tRNA(Thr) + 4 Trp-tRNA(Trp) + 5 Tyr-tRNA(Tyr) + 11 Val-tRNA(Val) → 778 H+ + 778 phosphate + 389 ADP + 389 GDP + 7 tRNA(Ala) + 7 tRNA(Arg) + 13 tRNA(Asn) + 14 tRNA(Asp) + 6 tRNA(Cys) + 5 tRNA(Gln) + 14 tRNA(Glu) + 8 tRNA(Gly) + 2 tRNA(His) + 15 tRNA(Ile) + 23 tRNA(Leu) + 14 tRNA(Lys) + 7 tRNA(Met) + 8 tRNA(Phe) + 5 tRNA(Pro) + 14 tRNA(Ser) + 12 tRNA(Thr) + 4 tRNA(Trp) + 5 tRNA(Tyr) + 11 tRNA(Val) + YKR068C_peptide in the cytoplasm. r_YKR068C_peptide_translation, no gene assigned.
- 742 H2O + 371 ATP + 371 GTP + 6 Ala-tRNA(Ala) + 5 Arg-tRNA(Arg) + 18 Asn-tRNA(Asn) + 11 Asp-tRNA(Asp) + 7 Gln-tRNA(Gln) + 8 Glu-tRNA(Glu) + 8 Gly-tRNA(Gly) + His-tRNA(His) + 12 Ile-tRNA(Ile) + 12 Leu-tRNA(Leu) + 16 Lys-tRNA(Lys) + 6 Met-tRNA(Met) + 13 Phe-tRNA(Phe) + 3 Pro-tRNA(Pro) + 14 Ser-tRNA(Ser) + 13 Thr-tRNA(Thr) + 5 Trp-tRNA(Trp) + 8 Tyr-tRNA(Tyr) + 19 Val-tRNA(Val) → 742 H+ + 742 phosphate + 371 ADP + 371 GDP + 6 tRNA(Ala) + 5 tRNA(Arg) + 18 tRNA(Asn) + 11 tRNA(Asp) + 7 tRNA(Gln) + 8 tRNA(Glu) + 8 tRNA(Gly) + tRNA(His) + 12 tRNA(Ile) + 12 tRNA(Leu) + 16 tRNA(Lys) + 6 tRNA(Met) + 13 tRNA(Phe) + 3 tRNA(Pro) + 14 tRNA(Ser) + 13 tRNA(Thr) + 5 tRNA(Trp) + 8 tRNA(Tyr) + 19 tRNA(Val) + YLR066W_peptide in the cytoplasm. r_YLR066W_peptide_translation, no gene assigned.
- 982 H2O + 491 ATP + 491 GTP + 15 Ala-tRNA(Ala) + 10 Arg-tRNA(Arg) + 20 Asn-tRNA(Asn) + 10 Asp-tRNA(Asp) + 18 Gln-tRNA(Gln) + 16 Glu-tRNA(Glu) + 16 Gly-tRNA(Gly) + 4 His-tRNA(His) + 14 Ile-tRNA(Ile) + 26 Leu-tRNA(Leu) + 19 Lys-tRNA(Lys) + 6 Met-tRNA(Met) + 10 Phe-tRNA(Phe) + 4 Pro-tRNA(Pro) + 21 Ser-tRNA(Ser) + 13 Thr-tRNA(Thr) + 2 Trp-tRNA(Trp) + 8 Tyr-tRNA(Tyr) + 13 Val-tRNA(Val) → 982 H+ + 982 phosphate + 491 ADP + 491 GDP + 15 tRNA(Ala) + 10 tRNA(Arg) + 20 tRNA(Asn) + 10 tRNA(Asp) + 18 tRNA(Gln) + 16 tRNA(Glu) + 16 tRNA(Gly) + 4 tRNA(His) + 14 tRNA(Ile) + 26 tRNA(Leu) + 19 tRNA(Lys) + 6 tRNA(Met) + 10 tRNA(Phe) + 4 tRNA(Pro) + 21 tRNA(Ser) + 13 tRNA(Thr) + 2 tRNA(Trp) + 8 tRNA(Tyr) + 13 tRNA(Val) + YLR078C_peptide in the cytoplasm. r_YLR078C_peptide_translation, no gene assigned.
- 2462 H2O + 1231 ATP + 1231 GTP + 41 Ala-tRNA(Ala) + 23 Arg-tRNA(Arg) + 32 Asn-tRNA(Asn) + 19 Asp-tRNA(Asp) + 6 Cys-tRNA(Cys) + 16 Gln-tRNA(Gln) + 36 Glu-tRNA(Glu) + 31 Gly-tRNA(Gly) + 13 His-tRNA(His) + 48 Ile-tRNA(Ile) + 78 Leu-tRNA(Leu) + 23 Lys-tRNA(Lys) + 20 Met-tRNA(Met) + 40 Phe-tRNA(Phe) + 24 Pro-tRNA(Pro) + 66 Ser-tRNA(Ser) + 27 Thr-tRNA(Thr) + 15 Trp-tRNA(Trp) + 18 Tyr-tRNA(Tyr) + 39 Val-tRNA(Val) → 2462 H+ + 2462 phosphate + 1231 ADP + 1231 GDP + 41 tRNA(Ala) + 23 tRNA(Arg) + 32 tRNA(Asn) + 19 tRNA(Asp) + 6 tRNA(Cys) + 16 tRNA(Gln) + 36 tRNA(Glu) + 31 tRNA(Gly) + 13 tRNA(His) + 48 tRNA(Ile) + 78 tRNA(Leu) + 23 tRNA(Lys) + 20 tRNA(Met) + 40 tRNA(Phe) + 24 tRNA(Pro) + 66 tRNA(Ser) + 27 tRNA(Thr) + 15 tRNA(Trp) + 18 tRNA(Tyr) + 39 tRNA(Val) + YLR088W_peptide in the cytoplasm. r_YLR088W_peptide_translation, no gene assigned.
- 3490 H2O + 1745 ATP + 1745 GTP + 29 Ala-tRNA(Ala) + 26 Arg-tRNA(Arg) + 73 Asn-tRNA(Asn) + 51 Asp-tRNA(Asp) + 4 Cys-tRNA(Cys) + 37 Gln-tRNA(Gln) + 62 Glu-tRNA(Glu) + 21 Gly-tRNA(Gly) + 17 His-tRNA(His) + 79 Ile-tRNA(Ile) + 108 Leu-tRNA(Leu) + 75 Lys-tRNA(Lys) + 16 Met-tRNA(Met) + 47 Phe-tRNA(Phe) + 16 Pro-tRNA(Pro) + 79 Ser-tRNA(Ser) + 51 Thr-tRNA(Thr) + 5 Trp-tRNA(Trp) + 25 Tyr-tRNA(Tyr) + 51 Val-tRNA(Val) → 3490 H+ + 3490 phosphate + 1745 ADP + 1745 GDP + 29 tRNA(Ala) + 26 tRNA(Arg) + 73 tRNA(Asn) + 51 tRNA(Asp) + 4 tRNA(Cys) + 37 tRNA(Gln) + 62 tRNA(Glu) + 21 tRNA(Gly) + 17 tRNA(His) + 79 tRNA(Ile) + 108 tRNA(Leu) + 75 tRNA(Lys) + 16 tRNA(Met) + 47 tRNA(Phe) + 16 tRNA(Pro) + 79 tRNA(Ser) + 51 tRNA(Thr) + 5 tRNA(Trp) + 25 tRNA(Tyr) + 51 tRNA(Val) + YLR166C_peptide in the cytoplasm. r_YLR166C_peptide_translation, no gene assigned.
- 630 H2O + 315 ATP + 315 GTP + 6 Ala-tRNA(Ala) + 7 Arg-tRNA(Arg) + 8 Asn-tRNA(Asn) + 10 Asp-tRNA(Asp) + 3 Cys-tRNA(Cys) + 2 Gln-tRNA(Gln) + 11 Glu-tRNA(Glu) + 5 Gly-tRNA(Gly) + 4 His-tRNA(His) + 13 Ile-tRNA(Ile) + 16 Leu-tRNA(Leu) + 13 Lys-tRNA(Lys) + 10 Met-tRNA(Met) + 5 Phe-tRNA(Phe) + 3 Pro-tRNA(Pro) + 9 Ser-tRNA(Ser) + 10 Thr-tRNA(Thr) + Trp-tRNA(Trp) + 8 Tyr-tRNA(Tyr) + 13 Val-tRNA(Val) → 630 H+ + 630 phosphate + 315 ADP + 315 GDP + 6 tRNA(Ala) + 7 tRNA(Arg) + 8 tRNA(Asn) + 10 tRNA(Asp) + 3 tRNA(Cys) + 2 tRNA(Gln) + 11 tRNA(Glu) + 5 tRNA(Gly) + 4 tRNA(His) + 13 tRNA(Ile) + 16 tRNA(Leu) + 13 tRNA(Lys) + 10 tRNA(Met) + 5 tRNA(Phe) + 3 tRNA(Pro) + 9 tRNA(Ser) + 10 tRNA(Thr) + tRNA(Trp) + 8 tRNA(Tyr) + 13 tRNA(Val) + YLR170C_peptide in the cytoplasm. r_YLR170C_peptide_translation, no gene assigned.
- 3338 H2O + 1669 ATP + 1669 GTP + 70 Ala-tRNA(Ala) + 41 Arg-tRNA(Arg) + 54 Asn-tRNA(Asn) + 42 Asp-tRNA(Asp) + 7 Cys-tRNA(Cys) + 53 Gln-tRNA(Gln) + 50 Glu-tRNA(Glu) + 44 Gly-tRNA(Gly) + 22 His-tRNA(His) + 51 Ile-tRNA(Ile) + 74 Leu-tRNA(Leu) + 41 Lys-tRNA(Lys) + 25 Met-tRNA(Met) + 35 Phe-tRNA(Phe) + 30 Pro-tRNA(Pro) + 58 Ser-tRNA(Ser) + 39 Thr-tRNA(Thr) + 13 Trp-tRNA(Trp) + 49 Tyr-tRNA(Tyr) + 36 Val-tRNA(Val) → 3338 H+ + 3338 phosphate + 1669 ADP + 1669 GDP + 70 tRNA(Ala) + 41 tRNA(Arg) + 54 tRNA(Asn) + 42 tRNA(Asp) + 7 tRNA(Cys) + 53 tRNA(Gln) + 50 tRNA(Glu) + 44 tRNA(Gly) + 22 tRNA(His) + 51 tRNA(Ile) + 74 tRNA(Leu) + 41 tRNA(Lys) + 25 tRNA(Met) + 35 tRNA(Phe) + 30 tRNA(Pro) + 58 tRNA(Ser) + 39 tRNA(Thr) + 13 tRNA(Trp) + 49 tRNA(Tyr) + 36 tRNA(Val) + YLR207W_peptide in the cytoplasm. r_YLR207W_peptide_translation, no gene assigned.
- 1194 H2O + 597 ATP + 597 GTP + 23 Ala-tRNA(Ala) + 8 Arg-tRNA(Arg) + 13 Asn-tRNA(Asn) + 17 Asp-tRNA(Asp) + 3 Cys-tRNA(Cys) + 7 Gln-tRNA(Gln) + 23 Glu-tRNA(Glu) + 22 Gly-tRNA(Gly) + 12 His-tRNA(His) + 16 Ile-tRNA(Ile) + 24 Leu-tRNA(Leu) + 20 Lys-tRNA(Lys) + 2 Met-tRNA(Met) + 5 Phe-tRNA(Phe) + 10 Pro-tRNA(Pro) + 26 Ser-tRNA(Ser) + 18 Thr-tRNA(Thr) + 15 Trp-tRNA(Trp) + 7 Tyr-tRNA(Tyr) + 27 Val-tRNA(Val) → 1194 H+ + 1194 phosphate + 597 ADP + 597 GDP + 23 tRNA(Ala) + 8 tRNA(Arg) + 13 tRNA(Asn) + 17 tRNA(Asp) + 3 tRNA(Cys) + 7 tRNA(Gln) + 23 tRNA(Glu) + 22 tRNA(Gly) + 12 tRNA(His) + 16 tRNA(Ile) + 24 tRNA(Leu) + 20 tRNA(Lys) + 2 tRNA(Met) + 5 tRNA(Phe) + 10 tRNA(Pro) + 26 tRNA(Ser) + 18 tRNA(Thr) + 15 tRNA(Trp) + 7 tRNA(Tyr) + 27 tRNA(Val) + YLR208W_peptide in the cytoplasm. r_YLR208W_peptide_translation, no gene assigned.
- 778 H2O + 389 ATP + 389 GTP + 20 Ala-tRNA(Ala) + 9 Arg-tRNA(Arg) + 12 Asn-tRNA(Asn) + 8 Asp-tRNA(Asp) + 3 Cys-tRNA(Cys) + 9 Gln-tRNA(Gln) + 17 Glu-tRNA(Glu) + 8 Gly-tRNA(Gly) + 2 His-tRNA(His) + 11 Ile-tRNA(Ile) + 32 Leu-tRNA(Leu) + 13 Lys-tRNA(Lys) + 7 Met-tRNA(Met) + 6 Phe-tRNA(Phe) + 7 Pro-tRNA(Pro) + 8 Ser-tRNA(Ser) + 11 Thr-tRNA(Thr) + 2 Trp-tRNA(Trp) + 2 Tyr-tRNA(Tyr) + 7 Val-tRNA(Val) → 778 H+ + 778 phosphate + 389 ADP + 389 GDP + 20 tRNA(Ala) + 9 tRNA(Arg) + 12 tRNA(Asn) + 8 tRNA(Asp) + 3 tRNA(Cys) + 9 tRNA(Gln) + 17 tRNA(Glu) + 8 tRNA(Gly) + 2 tRNA(His) + 11 tRNA(Ile) + 32 tRNA(Leu) + 13 tRNA(Lys) + 7 tRNA(Met) + 6 tRNA(Phe) + 7 tRNA(Pro) + 8 tRNA(Ser) + 11 tRNA(Thr) + 2 tRNA(Trp) + 2 tRNA(Tyr) + 7 tRNA(Val) + YLR292C_peptide in the cytoplasm. r_YLR292C_peptide_translation, no gene assigned.
- 1926 H2O + 963 ATP + 963 GTP + 34 Ala-tRNA(Ala) + 19 Arg-tRNA(Arg) + 13 Asn-tRNA(Asn) + 11 Asp-tRNA(Asp) + 3 Cys-tRNA(Cys) + 23 Gln-tRNA(Gln) + 19 Glu-tRNA(Glu) + 40 Gly-tRNA(Gly) + His-tRNA(His) + 47 Ile-tRNA(Ile) + 66 Leu-tRNA(Leu) + 22 Lys-tRNA(Lys) + 15 Met-tRNA(Met) + 29 Phe-tRNA(Phe) + 24 Pro-tRNA(Pro) + 36 Ser-tRNA(Ser) + 30 Thr-tRNA(Thr) + 5 Trp-tRNA(Trp) + 18 Tyr-tRNA(Tyr) + 26 Val-tRNA(Val) → 1926 H+ + 1926 phosphate + 963 ADP + 963 GDP + 34 tRNA(Ala) + 19 tRNA(Arg) + 13 tRNA(Asn) + 11 tRNA(Asp) + 3 tRNA(Cys) + 23 tRNA(Gln) + 19 tRNA(Glu) + 40 tRNA(Gly) + tRNA(His) + 47 tRNA(Ile) + 66 tRNA(Leu) + 22 tRNA(Lys) + 15 tRNA(Met) + 29 tRNA(Phe) + 24 tRNA(Pro) + 36 tRNA(Ser) + 30 tRNA(Thr) + 5 tRNA(Trp) + 18 tRNA(Tyr) + 26 tRNA(Val) + YLR378C_peptide in the cytoplasm. r_YLR378C_peptide_translation, no gene assigned.
- 1582 H2O + 791 ATP + 791 GTP + 23 Ala-tRNA(Ala) + 10 Arg-tRNA(Arg) + 16 Asn-tRNA(Asn) + 8 Asp-tRNA(Asp) + 4 Cys-tRNA(Cys) + 12 Gln-tRNA(Gln) + 7 Glu-tRNA(Glu) + 18 Gly-tRNA(Gly) + 6 His-tRNA(His) + 44 Ile-tRNA(Ile) + 66 Leu-tRNA(Leu) + 12 Lys-tRNA(Lys) + 6 Met-tRNA(Met) + 37 Phe-tRNA(Phe) + 19 Pro-tRNA(Pro) + 39 Ser-tRNA(Ser) + 15 Thr-tRNA(Thr) + 8 Trp-tRNA(Trp) + 20 Tyr-tRNA(Tyr) + 25 Val-tRNA(Val) → 1582 H+ + 1582 phosphate + 791 ADP + 791 GDP + 23 tRNA(Ala) + 10 tRNA(Arg) + 16 tRNA(Asn) + 8 tRNA(Asp) + 4 tRNA(Cys) + 12 tRNA(Gln) + 7 tRNA(Glu) + 18 tRNA(Gly) + 6 tRNA(His) + 44 tRNA(Ile) + 66 tRNA(Leu) + 12 tRNA(Lys) + 6 tRNA(Met) + 37 tRNA(Phe) + 19 tRNA(Pro) + 39 tRNA(Ser) + 15 tRNA(Thr) + 8 tRNA(Trp) + 20 tRNA(Tyr) + 25 tRNA(Val) + YLR459W_peptide in the cytoplasm. r_YLR459W_peptide_translation, no gene assigned.
- 850 H2O + 425 ATP + 425 GTP + 13 Ala-tRNA(Ala) + 18 Arg-tRNA(Arg) + 11 Asn-tRNA(Asn) + 15 Asp-tRNA(Asp) + 2 Cys-tRNA(Cys) + 9 Gln-tRNA(Gln) + 17 Glu-tRNA(Glu) + 10 Gly-tRNA(Gly) + 3 His-tRNA(His) + 15 Ile-tRNA(Ile) + 20 Leu-tRNA(Leu) + 9 Lys-tRNA(Lys) + 2 Met-tRNA(Met) + 9 Phe-tRNA(Phe) + 3 Pro-tRNA(Pro) + 15 Ser-tRNA(Ser) + 11 Thr-tRNA(Thr) + 3 Trp-tRNA(Trp) + 5 Tyr-tRNA(Tyr) + 22 Val-tRNA(Val) → 850 H+ + 850 phosphate + 425 ADP + 425 GDP + 13 tRNA(Ala) + 18 tRNA(Arg) + 11 tRNA(Asn) + 15 tRNA(Asp) + 2 tRNA(Cys) + 9 tRNA(Gln) + 17 tRNA(Glu) + 10 tRNA(Gly) + 3 tRNA(His) + 15 tRNA(Ile) + 20 tRNA(Leu) + 9 tRNA(Lys) + 2 tRNA(Met) + 9 tRNA(Phe) + 3 tRNA(Pro) + 15 tRNA(Ser) + 11 tRNA(Thr) + 3 tRNA(Trp) + 5 tRNA(Tyr) + 22 tRNA(Val) + YML012W_peptide in the cytoplasm. r_YML012W_peptide_translation, no gene assigned.
- 2342 H2O + 1171 ATP + 1171 GTP + 28 Ala-tRNA(Ala) + 25 Arg-tRNA(Arg) + 29 Asn-tRNA(Asn) + 34 Asp-tRNA(Asp) + 6 Cys-tRNA(Cys) + 22 Gln-tRNA(Gln) + 53 Glu-tRNA(Glu) + 23 Gly-tRNA(Gly) + 14 His-tRNA(His) + 33 Ile-tRNA(Ile) + 74 Leu-tRNA(Leu) + 42 Lys-tRNA(Lys) + 12 Met-tRNA(Met) + 30 Phe-tRNA(Phe) + 34 Pro-tRNA(Pro) + 40 Ser-tRNA(Ser) + 38 Thr-tRNA(Thr) + 7 Trp-tRNA(Trp) + 12 Tyr-tRNA(Tyr) + 29 Val-tRNA(Val) → 2342 H+ + 2342 phosphate + 1171 ADP + 1171 GDP + 28 tRNA(Ala) + 25 tRNA(Arg) + 29 tRNA(Asn) + 34 tRNA(Asp) + 6 tRNA(Cys) + 22 tRNA(Gln) + 53 tRNA(Glu) + 23 tRNA(Gly) + 14 tRNA(His) + 33 tRNA(Ile) + 74 tRNA(Leu) + 42 tRNA(Lys) + 12 tRNA(Met) + 30 tRNA(Phe) + 34 tRNA(Pro) + 40 tRNA(Ser) + 38 tRNA(Thr) + 7 tRNA(Trp) + 12 tRNA(Tyr) + 29 tRNA(Val) + YML013W_peptide in the cytoplasm. r_YML013W_peptide_translation, no gene assigned.
- 1334 H2O + 667 ATP + 667 GTP + 17 Ala-tRNA(Ala) + 6 Arg-tRNA(Arg) + 17 Asn-tRNA(Asn) + 11 Asp-tRNA(Asp) + 7 Cys-tRNA(Cys) + 14 Gln-tRNA(Gln) + 10 Glu-tRNA(Glu) + 14 Gly-tRNA(Gly) + 5 His-tRNA(His) + 31 Ile-tRNA(Ile) + 32 Leu-tRNA(Leu) + 20 Lys-tRNA(Lys) + 11 Met-tRNA(Met) + 27 Phe-tRNA(Phe) + 16 Pro-tRNA(Pro) + 28 Ser-tRNA(Ser) + 15 Thr-tRNA(Thr) + 5 Trp-tRNA(Trp) + 18 Tyr-tRNA(Tyr) + 29 Val-tRNA(Val) → 1334 H+ + 1334 phosphate + 667 ADP + 667 GDP + 17 tRNA(Ala) + 6 tRNA(Arg) + 17 tRNA(Asn) + 11 tRNA(Asp) + 7 tRNA(Cys) + 14 tRNA(Gln) + 10 tRNA(Glu) + 14 tRNA(Gly) + 5 tRNA(His) + 31 tRNA(Ile) + 32 tRNA(Leu) + 20 tRNA(Lys) + 11 tRNA(Met) + 27 tRNA(Phe) + 16 tRNA(Pro) + 28 tRNA(Ser) + 15 tRNA(Thr) + 5 tRNA(Trp) + 18 tRNA(Tyr) + 29 tRNA(Val) + YML019W_peptide in the cytoplasm. r_YML019W_peptide_translation, no gene assigned.
- 3358 H2O + 1679 ATP + 1679 GTP + 33 Ala-tRNA(Ala) + 37 Arg-tRNA(Arg) + 61 Asn-tRNA(Asn) + 50 Asp-tRNA(Asp) + 8 Cys-tRNA(Cys) + 37 Gln-tRNA(Gln) + 65 Glu-tRNA(Glu) + 29 Gly-tRNA(Gly) + 19 His-tRNA(His) + 70 Ile-tRNA(Ile) + 89 Leu-tRNA(Leu) + 41 Lys-tRNA(Lys) + 12 Met-tRNA(Met) + 44 Phe-tRNA(Phe) + 46 Pro-tRNA(Pro) + 68 Ser-tRNA(Ser) + 44 Thr-tRNA(Thr) + 10 Trp-tRNA(Trp) + 34 Tyr-tRNA(Tyr) + 42 Val-tRNA(Val) → 3358 H+ + 3358 phosphate + 1679 ADP + 1679 GDP + 33 tRNA(Ala) + 37 tRNA(Arg) + 61 tRNA(Asn) + 50 tRNA(Asp) + 8 tRNA(Cys) + 37 tRNA(Gln) + 65 tRNA(Glu) + 29 tRNA(Gly) + 19 tRNA(His) + 70 tRNA(Ile) + 89 tRNA(Leu) + 41 tRNA(Lys) + 12 tRNA(Met) + 44 tRNA(Phe) + 46 tRNA(Pro) + 68 tRNA(Ser) + 44 tRNA(Thr) + 10 tRNA(Trp) + 34 tRNA(Tyr) + 42 tRNA(Val) + YML029W_peptide in the cytoplasm. r_YML029W_peptide_translation, no gene assigned.
- 718 H2O + 359 ATP + 359 GTP + 11 Ala-tRNA(Ala) + 6 Arg-tRNA(Arg) + 10 Asn-tRNA(Asn) + 6 Asp-tRNA(Asp) + 6 Gln-tRNA(Gln) + 16 Glu-tRNA(Glu) + 8 Gly-tRNA(Gly) + His-tRNA(His) + 7 Ile-tRNA(Ile) + 21 Leu-tRNA(Leu) + 22 Lys-tRNA(Lys) + 2 Met-tRNA(Met) + 12 Phe-tRNA(Phe) + 4 Pro-tRNA(Pro) + 12 Ser-tRNA(Ser) + 5 Thr-tRNA(Thr) + 2 Trp-tRNA(Trp) + 13 Tyr-tRNA(Tyr) + 15 Val-tRNA(Val) → 718 H+ + 718 phosphate + 359 ADP + 359 GDP + 11 tRNA(Ala) + 6 tRNA(Arg) + 10 tRNA(Asn) + 6 tRNA(Asp) + 6 tRNA(Gln) + 16 tRNA(Glu) + 8 tRNA(Gly) + tRNA(His) + 7 tRNA(Ile) + 21 tRNA(Leu) + 22 tRNA(Lys) + 2 tRNA(Met) + 12 tRNA(Phe) + 4 tRNA(Pro) + 12 tRNA(Ser) + 5 tRNA(Thr) + 2 tRNA(Trp) + 13 tRNA(Tyr) + 15 tRNA(Val) + YML055W_peptide in the cytoplasm. r_YML055W_peptide_translation, no gene assigned.
- 642 H2O + 321 ATP + 321 GTP + 6 Ala-tRNA(Ala) + 8 Arg-tRNA(Arg) + 12 Asn-tRNA(Asn) + 6 Asp-tRNA(Asp) + 3 Cys-tRNA(Cys) + 8 Gln-tRNA(Gln) + 7 Glu-tRNA(Glu) + 8 Gly-tRNA(Gly) + 3 His-tRNA(His) + 12 Ile-tRNA(Ile) + 13 Leu-tRNA(Leu) + 9 Lys-tRNA(Lys) + 5 Met-tRNA(Met) + 9 Phe-tRNA(Phe) + 2 Pro-tRNA(Pro) + 19 Ser-tRNA(Ser) + 9 Thr-tRNA(Thr) + 3 Trp-tRNA(Trp) + 10 Tyr-tRNA(Tyr) + 8 Val-tRNA(Val) → 642 H+ + 642 phosphate + 321 ADP + 321 GDP + 6 tRNA(Ala) + 8 tRNA(Arg) + 12 tRNA(Asn) + 6 tRNA(Asp) + 3 tRNA(Cys) + 8 tRNA(Gln) + 7 tRNA(Glu) + 8 tRNA(Gly) + 3 tRNA(His) + 12 tRNA(Ile) + 13 tRNA(Leu) + 9 tRNA(Lys) + 5 tRNA(Met) + 9 tRNA(Phe) + 2 tRNA(Pro) + 19 tRNA(Ser) + 9 tRNA(Thr) + 3 tRNA(Trp) + 10 tRNA(Tyr) + 8 tRNA(Val) + YML077W_peptide in the cytoplasm. r_YML077W_peptide_translation, no gene assigned.
- 1098 H2O + 549 ATP + 549 GTP + 13 Ala-tRNA(Ala) + 17 Arg-tRNA(Arg) + 18 Asn-tRNA(Asn) + 14 Asp-tRNA(Asp) + 3 Cys-tRNA(Cys) + 7 Gln-tRNA(Gln) + 25 Glu-tRNA(Glu) + 15 Gly-tRNA(Gly) + 5 His-tRNA(His) + 17 Ile-tRNA(Ile) + 19 Leu-tRNA(Leu) + 29 Lys-tRNA(Lys) + 9 Met-tRNA(Met) + 14 Phe-tRNA(Phe) + 23 Pro-tRNA(Pro) + 14 Ser-tRNA(Ser) + 11 Thr-tRNA(Thr) + 6 Tyr-tRNA(Tyr) + 15 Val-tRNA(Val) → 1098 H+ + 1098 phosphate + 549 ADP + 549 GDP + 13 tRNA(Ala) + 17 tRNA(Arg) + 18 tRNA(Asn) + 14 tRNA(Asp) + 3 tRNA(Cys) + 7 tRNA(Gln) + 25 tRNA(Glu) + 15 tRNA(Gly) + 5 tRNA(His) + 17 tRNA(Ile) + 19 tRNA(Leu) + 29 tRNA(Lys) + 9 tRNA(Met) + 14 tRNA(Phe) + 23 tRNA(Pro) + 14 tRNA(Ser) + 11 tRNA(Thr) + 6 tRNA(Tyr) + 15 tRNA(Val) + YML105C_peptide in the cytoplasm. r_YML105C_peptide_translation, no gene assigned.